One subsystem of GCA_003315195.1 (dienerlab/2026_strain_course), a genome-scale metabolic model of an organism or community that the file does not name: 4 reactions and 4 genes.

1. L-Glutamine amidohydrolase, EC 3.5.1.38, 3.5.1.1
   H2O + L-Glutamine => NH3 + L-Glutamate  (cytosol)
   Genes: QNRV01000001_1_42

2. L-Asparagine amidohydrolase, EC 3.5.1.38, 3.5.1.1
   H2O + L-Asparagine => NH3 + L-Aspartate  (cytosol)
   Genes: QNRV01000001_1_42

3. L-Aspartate ammonia-lyase, EC 4.3.1.1
   L-Aspartate => NH3 + Fumarate  (cytosol)
   Genes: QNRV01000001_1_42 or QNRV01000001_1_209 or QNRV01000004_1_26 or QNRV01000033_1_6

4. D-Glutamine amidohydrolase, EC 3.5.1.38, 3.5.1.1
   H2O + D-Glutamine => NH3 + D-Glutamate  (cytosol)
   Genes: QNRV01000001_1_42

Subsystem: L-asparagine degradation I